Glyoxylate and dicarboxylate metabolism - Escherichia coli O78:H11:K80 H10407 (ETEC)
KEGG pathway elh00630
Organism: Escherichia coli O78:H11:K80 H10407 (ETEC) (Prokaryotes > Bacteria > Enterobacteria > Escherichia)
Derived from the reference map by orthology, which does not show that the pathway is active here.
Class: Metabolism > Carbohydrate metabolism

[Glyoxylate cycle (module M00012, complete in this genome)]
1) Acetyl-CoA + Oxaloacetate <=> Citrate. Citrate + CoA <=> Acetyl-CoA + H2O + Oxaloacetate (R00351, EC 2.3.3.1, 2.3.3.5). Catalysed by citrate synthase: ETEC_0731; 2-methylcitrate synthase: ETEC_0389.
2) Citrate <=> cis-Aconitate. Citrate <=> cis-Aconitate + H2O (R01325, EC 4.2.1.3). Catalysed by aconitate hydratase: ETEC_0778, ETEC_1380; aconitate hydratase 2 / 2-methylisocitrate dehydratase: ETEC_0114.
3) cis-Aconitate <=> Isocitrate. Isocitrate <=> cis-Aconitate + H2O (R01900, EC 4.2.1.3). Catalysed by aconitate hydratase: ETEC_0778, ETEC_1380; aconitate hydratase 2 / 2-methylisocitrate dehydratase: ETEC_0114.
4) Isocitrate => Glyoxylate. Isocitrate <=> Succinate + Glyoxylate (R00479, EC 4.1.3.1). Catalysed by isocitrate/methylisocitrate lyase: ETEC_4270.
5) Acetyl-CoA + Glyoxylate <=> (S)-Malate. (S)-Malate + CoA <=> Acetyl-CoA + H2O + Glyoxylate (R00472, EC 2.3.3.9). Catalysed by malate synthase: ETEC_3243, ETEC_4269.
6) (S)-Malate <=> Oxaloacetate. (S)-Malate + NAD+ <=> Oxaloacetate + NADH + H+ (R00342, EC 1.1.1.37). Catalysed by malate dehydrogenase: ETEC_3497.

[Further reactions]
  Acetyl-CoA => Acetoacetyl-CoA. 2 Acetyl-CoA <=> CoA + Acetoacetyl-CoA (R00238, EC 2.3.1.9). Catalysed by acetyl-CoA C-acetyltransferase: ETEC_2358, ETEC_3031.
  (R)-Methylmalonyl-CoA <=> Succinyl-CoA (R00833, EC 5.4.99.2). Catalysed by methylmalonyl-CoA mutase: ETEC_3109.
  2-Phosphoglycolate => Glycolate. 2-Phosphoglycolate + H2O <=> Glycolate + Orthophosphate (R01334, EC 3.1.3.18). Catalysed by phosphoglycolate phosphatase: ETEC_3635.
  Glycolate + Oxygen <=> Glyoxylate + Hydrogen peroxide (R00475, EC 1.1.3.15). Catalysed by glycolate dehydrogenase FAD-linked subunit: ETEC_3247; glycolate dehydrogenase FAD-binding subunit: ETEC_3246; glycolate dehydrogenase iron-sulfur subunit: ETEC_3245.
  Hydrogen peroxide => Oxygen. 2 Hydrogen peroxide <=> Oxygen + 2 H2O (R00009, EC 1.11.1.6). Catalysed by catalase: ETEC_1764.
  Glycine => L-Serine. 5,10-Methylenetetrahydrofolate + Glycine + H2O <=> Tetrahydrofolate + L-Serine (R00945, EC 2.1.2.1). Catalysed by glycine hydroxymethyltransferase: ETEC_2708.
  Hydroxypyruvate => D-Glycerate. D-Glycerate + NAD+ <=> Hydroxypyruvate + NADH + H+ (R01388, EC 1.1.1.81). Catalysed by glyoxylate/hydroxypyruvate/2-ketogluconate reductase: ETEC_3797; glyoxylate/hydroxypyruvate reductase: ETEC_1098.
  Hydroxypyruvate => D-Glycerate. D-Glycerate + NADP+ <=> Hydroxypyruvate + NADPH + H+ (R01392, EC 1.1.1.79, 1.1.1.81). Catalysed by glyoxylate/hydroxypyruvate/2-ketogluconate reductase: ETEC_3797; glyoxylate/hydroxypyruvate reductase: ETEC_1098.
  Glycine => Ammonia. Glycine + Tetrahydrofolate + NAD+ <=> 5,10-Methylenetetrahydrofolate + Ammonia + CO2 + NADH + H+ (R01221, EC 1.4.1.27). Catalysed by glycine cleavage system P protein (glycine dehydrogenase): ETEC_3096; dihydrolipoyl dehydrogenase: ETEC_0112; glycine cleavage system T protein (aminomethyltransferase): ETEC_3098; glycine cleavage system H protein: ETEC_3097.
  Glyoxylate => 2-Hydroxy-3-oxopropanoate. 2 Glyoxylate <=> 2-Hydroxy-3-oxopropanoate + CO2 (R00013, EC 4.1.1.47). Catalysed by tartronate-semialdehyde synthase: ETEC_0560.
  Formate <=> CO2. Formate + NAD+ <=> H+ + CO2 + NADH (R00519, EC 1.17.1.9). Catalysed by formate dehydrogenase major subunit: ETEC_4164; formate dehydrogenase iron-sulfur subunit: ETEC_4163; formate dehydrogenase subunit gamma: ETEC_4162.
  Oxalyl-CoA => Formyl-CoA. Oxalyl-CoA <=> Formyl-CoA + CO2 (R01908, EC 4.1.1.8). Catalysed by oxalyl-CoA decarboxylase: ETEC_2492.
  Formyl-CoA => Oxalyl-CoA + Formate. Formyl-CoA + Oxalate <=> Formate + Oxalyl-CoA (R07290, EC 2.8.3.16). Catalysed by formyl-CoA transferase: ETEC_2493.
  Glycolaldehyde <=> Glycolate. Glycolaldehyde + NAD+ + H2O <=> Glycolate + NADH + H+ (R01333, EC 1.2.1.21). Catalysed by lactaldehyde dehydrogenase / glycolaldehyde dehydrogenase: ETEC_1487.
  Glycolate <=> Glyoxylate. Glycolate + NADP+ <=> Glyoxylate + NADPH + H+ (R00465, EC 1.1.1.79). Catalysed by glyoxylate/hydroxypyruvate/2-ketogluconate reductase: ETEC_3797; glyoxylate/hydroxypyruvate reductase: ETEC_1098.
  Glycolate => Glyoxylate. Glycolate + Acceptor <=> Glyoxylate + Reduced acceptor (R00476, EC 1.1.99.14). Catalysed by glycolate dehydrogenase FAD-linked subunit: ETEC_3247; glycolate dehydrogenase FAD-binding subunit: ETEC_3246; glycolate dehydrogenase iron-sulfur subunit: ETEC_3245.
  L-Glutamate => L-Glutamine. ATP + L-Glutamate + Ammonia <=> ADP + Orthophosphate + L-Glutamine (R00253, EC 6.3.1.2). Catalysed by glutamine synthetase: ETEC_4139.
  Hydroxypyruvate <=> 2-Hydroxy-3-oxopropanoate (R01394, EC 5.3.1.22). Catalysed by hydroxypyruvate isomerase: ETEC_0561.
  D-Glycerate <=> 2-Hydroxy-3-oxopropanoate. D-Glycerate + NAD+ <=> 2-Hydroxy-3-oxopropanoate + NADH + H+ (R01745, EC 1.1.1.60). Catalysed by 2-hydroxy-3-oxopropionate reductase: ETEC_0562, ETEC_3391.
  D-Glycerate <=> 2-Hydroxy-3-oxopropanoate. D-Glycerate + NADP+ <=> 2-Hydroxy-3-oxopropanoate + NADPH + H+ (R01747, EC 1.1.1.60). Catalysed by 2-hydroxy-3-oxopropionate reductase: ETEC_0562, ETEC_3391.
  D-Glycerate => 2-Phospho-D-glycerate. D-Glycerate + ATP <=> 2-Phospho-D-glycerate + ADP (R08572, EC 2.7.1.165). Catalysed by glycerate 2-kinase: ETEC_0566, ETEC_3390.
  Acetate => Acetyl-CoA. ATP + Acetate + CoA <=> AMP + Diphosphate + Acetyl-CoA (R00235, EC 6.2.1.1). Catalysed by acetyl-CoA synthetase: ETEC_4379.
  (R,R)-Tartaric acid <=> Oxaloacetate. (R,R)-Tartaric acid <=> Oxaloacetate + H2O (R00339, EC 4.2.1.32). Catalysed by L(+)-tartrate dehydratase alpha subunit: ETEC_3332; L(+)-tartrate dehydratase beta subunit: ETEC_3333.
  4-Hydroxy-2-oxoglutarate <=> Pyruvate + Glyoxylate (R00470, EC 4.1.3.42). Catalysed by 2-dehydro-3-deoxyphosphogluconate aldolase / (4S)-4-hydroxy-2-oxoglutarate aldolase: ETEC_1883.
  N-Formylderivatives => Formate. 10-Formyltetrahydrofolate + H2O <=> Formate + Tetrahydrofolate (R00944, EC 3.5.1.10). Catalysed by formyltetrahydrofolate deformylase: ETEC_1336.
  Ethylene glycol <=> Glycolaldehyde. Ethylene glycol + NAD+ <=> Glycolaldehyde + NADH + H+ (R01781, EC 1.1.1.77). Catalysed by lactaldehyde reductase: ETEC_2989.
  meso-Tartaric acid <=> 2-Hydroxy-3-oxosuccinate. meso-Tartaric acid + NAD+ <=> 2-Hydroxy-3-oxosuccinate + NADH + H+ (R02545, EC 1.1.1.93). Catalysed by tartrate dehydrogenase/decarboxylase / D-malate dehydrogenase: ETEC_1832.
  (R,R)-Tartaric acid <=> 2-Hydroxy-3-oxosuccinate. (R,R)-Tartaric acid + NAD+ <=> 2-Hydroxy-3-oxosuccinate + NADH + H+ (R06180, EC 1.1.1.93). Catalysed by tartrate dehydrogenase/decarboxylase / D-malate dehydrogenase: ETEC_1832.

[Modules complete in this genome]
  Glyoxylate cycle (M00012)
  Glycine cleavage system (M00621)
